M10_S153.asm1 (Gibbons-Lab/2023_cdiff_venturelli): Citric Acid Cycle
Organism: an organism or community that the file does not name
7 reactions and 9 genes.
The model file names no subsystems; reactions are grouped by the subsystem or pathway that their identifiers have in BiGG, VMH, KEGG or MetaCyc, so a group may be only a fragment of its pathway.

1. Aconitase (half-reaction A, Citrate hydro-lyase) (ACONTa), EC 4.2.1.3
   Citrate <-> Cis-Aconitate + H2O  (cytosol)
   Genes: M10_S153_k141_48_209
   Rhea 10228, 10229; KEGG R01325; MetaNetX MNXR95386

2. Aconitase (half-reaction B, Isocitrate hydro-lyase) (ACONTb), EC 4.2.1.3
   Cis-Aconitate + H2O <-> Isocitrate  (cytosol)
   Genes: M10_S153_k141_48_209
   Rhea 22144, 22145; KEGG R01900; MetaNetX MNXR95387

3. Isocitrate dehydrogenase (NADP) (ICDHyr), EC 1.1.1.42
   Isocitrate + NADP+ <-> 2-Oxoglutarate + CO2 + NADPH  (cytosol)
   Genes: M10_S153_k141_48_210
   Rhea 19629, 19630; KEGG R00267; MetaNetX MNXR100781

4. 2-Oxogluterate dehydrogenase (AKGDH), EC 1.2.1.52, 1.2.4.2, 1.8.1.4, 2.3.1.61
   2-Oxoglutarate + CoA + NAD+ -> CO2 + NADH + Succinyl-CoA  (cytosol)
   Genes: M10_S153_k141_40_21 and M10_S153_k141_48_101
   Rhea 27786, 27787; KEGG R08549; MetaNetX MNXR95655

5. Succinyl-CoA synthetase (ADP-forming) (SUCOAS), EC 6.2.1.5
   ATP + CoA + Succinate <-> ADP + Phosphate + Succinyl-CoA  (cytosol)
   Genes: M10_S153_k141_77_386
   Rhea 17661, 17662; KEGG R00405; MetaNetX MNXR104635

6. Fumarase (FUM), EC 4.2.1.2
   Fumarate + H2O <-> L-Malate  (cytosol)
   Genes: M10_S153_k141_69_49 and M10_S153_k141_69_50
   Rhea 12460, 12461; KEGG R01082; MetaNetX MNXR99705

7. Malate dehydrogenase (MDH), EC 1.1.1.299, 1.1.1.37
   L-Malate + NAD+ <-> H+ + NADH + Oxaloacetate  (cytosol)
   Genes: M10_S153_k141_112_147 or M10_S153_k141_77_573
   Rhea 21432, 21433; KEGG R00342; MetaNetX MNXR101439

Genes: M10_S153_k141_48_209, M10_S153_k141_40_21, M10_S153_k141_48_101, M10_S153_k141_69_49, M10_S153_k141_69_50, M10_S153_k141_48_210, M10_S153_k141_112_147, M10_S153_k141_77_573, M10_S153_k141_77_386